AGORA2 Helicobacter pylori GAM231Ai: Glutathione metabolism
Organism: Helicobacter pylori GAM231Ai
8 reactions and 7 genes.
Reactions are grouped by the subsystem they have in other AGORA2 strains.

reaction | equation | compartment | EC | gene rule | PMID
5GLUP5T1: (5-Glutamyl)-peptide:amino-acid 5-glutamyltransferase | L-3-Cyanoalanine + L-glutamate + H+ ⇌ gamma-Glutamyl-beta-cyanoalanine + H2O | cytoplasm | 2.3.2.2 | HMPREF1405_RS03120 | -
5GLUP5T2: (5-Glutamyl)-peptide:amino-acid 5-glutamyltransferase | L-3-Cyanoalanine + L-glutamate + 2 H+ → gamma-Glutamyl-3-aminopropiononitrile + CO2 + H2O | cytoplasm | 2.3.2.2 | HMPREF1405_RS03120 | -
AMPTASECG: Alanyl Aminopeptidase (Cys-Gly) | L-cysteinylglycine + H2O → L-cysteine + Glycine | cytoplasm | 3.4.11.1, 3.4.11.2, 3.4.11.23, 3.4.13.-, 3.4.13.18 | HMPREF1405_RS05435 or WP_001941837.1 or HMPREF1405_RS07025 | -
GLUCYS: Gamma-Glutamylcysteine Synthetase | ATP + L-cysteine + L-glutamate → ADP + gamma-L-Glutamyl-L-cysteine + H+ + phosphate | cytoplasm | 6.3.2.2 | - | -
GTHS: Glutathione Synthetase | ATP + gamma-L-Glutamyl-L-cysteine + Glycine → ADP + Reduced glutathione + H+ + phosphate | cytoplasm | 6.3.2.3 | - | -
PGCGGCT: Glutathione:poly(4-glutamyl-cysteinyl)glycine 4-glutamylcysteinyltransferase | (gamma-Glutamylcysteine)n-glycine + Reduced glutathione ⇌ [Glu(-Cys)]n+1-Gly + Glycine | cytoplasm | - | WP_001941450.1 | -
GGTA: Gamma-glutamyltransferase | L-cysteinylglycine + L-glutamate → Reduced glutathione + H2O | cytoplasm | 2.3.2.2 | HMPREF1405_RS03120 | -
TPTHOR: trypanothione:hydroperoxide oxidoreductase | N1,N8-Bis(glutathionyl)spermidine + Hydroperoxide ⇌ H2O + ROH + Trypanothione disulfide | cytoplasm | - | WP_001941576.1 or WP_025452734.1 | -

Genes: HMPREF1405_RS03120, HMPREF1405_RS05435, WP_001941837.1, HMPREF1405_RS07025, WP_001941450.1, WP_001941576.1, WP_025452734.1